One subsystem of HOT1A3_NCBI_EC_numbers_nogap_model_SEED_model (wosnat/HOT1A3-model), a genome-scale metabolic model of an organism or community that the file does not name: 3 reactions and 3 genes.
The model file names no subsystems; reactions are grouped by the subsystem or pathway that their identifiers have in BiGG, VMH, KEGG or MetaCyc, so a group may be only a fragment of its pathway.

1. Phenylacrylic acid decarboxylase, EC 4.1.1.-, 4.1.1.98
   H+ + Nonaprenyl-4-hydroxybenzoate → CO2 + 2-nonaprenylphenol  (cytosol_0)
   Genes: ACZ81_RS17430

2. RXN-9240, EC 2.1.1.222
   S-Adenosyl-L-methionine + 2-nonaprenyl-6-hydroxyphenol ⇌ S-Adenosyl-homocysteine + H+ + 2-methoxy-6-(all-trans-nonaprenyl)phenol  (cytosol_0)
   Genes: ACZ81_RS18250 or ACZ81_RS10695

3. 3 Demethylubiquinone 9 3 O methyltransferase, EC 2.1.1.64
   S-Adenosyl-L-methionine + 3-demethylubiquinol-9 ⇌ S-Adenosyl-homocysteine + H+ + 2,3-dimethoxy-5-methyl-6-[(2E,6E,10E,14E,18E,22E,26E,30E)-3,7,11,15,19,23,27,31,35-nonamethylhexatriaconta-2,6,10,14,18,22,26,30,34-nonaen-1-yl]benzene-1,4-diol  (cytosol_0)
   Genes: ACZ81_RS10695 or ACZ81_RS18250

Subsystem: ubiquinol-9 biosynthesis (prokaryotic)